One subsystem of The Consensus Genome-Scale Metabolic Model of Yeast (hongzhonglu/digital_cell_course), a genome-scale metabolic model of Saccharomyces cerevisiae S288C: 42 reactions and 13 genes.

1. taurcholate via ABC system
   ATP [cytoplasm] + H2O [cytoplasm] + taurocholic acid [cytoplasm] -> ADP [cytoplasm] + H+ [cytoplasm] + phosphate [cytoplasm] + taurocholic acid [vacuole]
   Genes: YBT1 [YLL048C]
   Evidence: PMID 9182565
   MetaNetX MNXR104744

2. glycogen vacuolar 'transport' via autophagy
   glycogen [cytoplasm] -> glycogen [vacuole]
   Evidence: PMID 11486014
   MetaNetX MNXR100211

3. L-arganine transport
   H+ [vacuole] + L-arginine [cytoplasm] -> H+ [cytoplasm] + L-arginine [vacuole]
   Genes: YPQ1 [YOL092W] or VBA2 [YBR293W]
   Evidence: PMID 15572352
   MetaNetX MNXR95954

4. L-aspartate transport
   H+ [vacuole] + L-aspartate [vacuole] -> H+ [cytoplasm] + L-aspartate [cytoplasm]
   Genes: AVT6 [YER119C]
   Evidence: PMID 11274162
   MetaNetX MNXR96106

5. L-glutamate transport
   H+ [vacuole] + L-glutamate [vacuole] -> H+ [cytoplasm] + L-glutamate [cytoplasm]
   Genes: AVT6 [YER119C]
   Evidence: PMID 11274162
   MetaNetX MNXR100300

6. L-histidine transport, vacuolar
   H+ [vacuole] + L-histidine [cytoplasm] -> H+ [cytoplasm] + L-histidine [vacuole]
   Genes: YPQ1 [YOL092W] or VBA2 [YBR293W] or VBA3 [YCL069W] or VBA1 [YMR088C]
   Evidence: PMID 15572352
   MetaNetX MNXR100647

7. L-lysine transport
   H+ [vacuole] + L-lysine [cytoplasm] -> H+ [cytoplasm] + L-lysine [vacuole]
   Genes: YPQ1 [YOL092W] or VBA2 [YBR293W] or VBA3 [YCL069W] or VBA1 [YMR088C]
   Evidence: PMID 15572352
   MetaNetX MNXR101267

8. putrescine transport
   H+ [vacuole] + putrescine [cytoplasm] <-> H+ [cytoplasm] + putrescine [vacuole]
   Genes: TPO1 [YLL028W] or TPO4 [YOR273C]
   Evidence: PMID 11171066
   MetaNetX MNXR103341

9. spermidine transport
   H+ [vacuole] + spermidine [cytoplasm] <-> H+ [cytoplasm] + spermidine [vacuole]
   Genes: TPO1 [YLL028W] or TPO4 [YOR273C]
   Evidence: PMID 11171066
   MetaNetX MNXR104497

10. spermine transport
   H+ [vacuole] + spermine [cytoplasm] <-> H+ [cytoplasm] + spermine [vacuole]
   Genes: TPO2 [YGR138C] or TPO1 [YLL028W] or TPO4 [YOR273C] or TPO3 [YPR156C]
   Evidence: PMID 11171066
   MetaNetX MNXR104501

11. H+ diffusion
   H+ [cytoplasm] <-> H+ [vacuole]
   MetaNetX MNXR100765

12. trehalose vacuolar transport
   trehalose [cytoplasm] <-> trehalose [vacuole]
   MetaNetX MNXR104933

13. water diffusion
   H2O [cytoplasm] <-> H2O [vacuole]
   MetaNetX MNXR98641

14. L-alanyl-L-glutamate transport in via proton symport
   H+ [cytoplasm] + Ala-Glu [cytoplasm] <-> H+ [vacuole] + Ala-Glu [vacuole]
   MetaNetX MNXR101006
   Note: added after the Biolog update (PR #149); rhea:35131;Ala-Glu_N Source

15. Ala-Thr transport via proton symport
   H+ [cytoplasm] + Ala-Thr [cytoplasm] <-> H+ [vacuole] + Ala-Thr [vacuole]
   Note: added after the Biolog update (PR #149); Ala-Thr_N Source

16. Gly-Met transport via proton symport
   H+ [cytoplasm] + Gly-Met [cytoplasm] <-> H+ [vacuole] + Gly-Met [vacuole]
   MetaNetX MNXR137072
   Note: added after the Biolog update (PR #149); seed:rxn12552;Gly-Met_N Source

17. Gly-Gln transport via proton symport
   H+ [cytoplasm] + Gly-Gln [cytoplasm] <-> H+ [vacuole] + Gly-Gln [vacuole]
   MetaNetX MNXR137074
   Note: added after the Biolog update (PR #149); seed:rxn12555;Gly-Gln_N Source

18. Ala-Gln transport via proton symport
   H+ [cytoplasm] + Ala-Gln [cytoplasm] <-> H+ [vacuole] + Ala-Gln [vacuole]
   MetaNetX MNXR137087
   Note: added after the Biolog update (PR #149); seed:rxn12568;Ala-Gln_N Source

19. Ala-His transport via proton symport
   H+ [cytoplasm] + Ala-His [cytoplasm] <-> H+ [vacuole] + Ala-His [vacuole]
   MetaNetX MNXR137107
   Note: added after the Biolog update (PR #149); seed:rxn12594;Ala-His_N Source

20. ala-L-asp-L transport via proton symport
   H+ [cytoplasm] + Ala-Asp [cytoplasm] <-> H+ [vacuole] + Ala-Asp [vacuole]
   MetaNetX MNXR137135
   Note: added after the Biolog update (PR #149); seed:rxn12628;Ala-Asp_N Source

21. Gly-Glu transport via proton symport (cytosol to vacuole)
   H+ [cytoplasm] + Gly-Glu [cytoplasm] <-> H+ [vacuole] + Gly-Glu [vacuole]
   Note: added after the Biolog update (PR #149); Gly-Glu_N Source

22. L-methionine transport, vacuoluar
   L-methionine [cytoplasm] <-> L-methionine [vacuole]
   Note: added after the Biolog update (PR #149); L-methionine_N Source

23. L-threonine transport, vacuoluar
   L-threonine [cytoplasm] <-> L-threonine [vacuole]
   Note: added after the Biolog update (PR #149); L-threonine_N Source

24. Met-Ala transport via proton symport (cytosol to vacuole)
   H+ [cytoplasm] + Met-Ala [cytoplasm] <-> H+ [vacuole] + Met-Ala [vacuole]
   Note: added after the Biolog update (PR #149); Met-Ala_N Source

25. Ala-Leu transport via proton symport (cytosol to vacuole)
   H+ [cytoplasm] + Ala-Leu [cytoplasm] <-> H+ [vacuole] + Ala-Leu [vacuole]
   Note: added after the Biolog update (PR #149); Ala-Leu_N Source

26. L-alanylglycine transport via proton antiport
   H+ [cytoplasm] + Ala-Gly [cytoplasm] <-> H+ [vacuole] + Ala-Gly [vacuole]
   MetaNetX MNXR137133
   Note: added after the Biolog update (PR #149); seed:rxn12625;Ala-Gly_N Source

27. Gly-Asn transport via proton symport
   H+ [cytoplasm] + Gly-Asn [cytoplasm] <-> H+ [vacuole] + Gly-Asn [vacuole]
   Note: added after the Biolog update (PR #149); Gly-Asn_N Source

28. L-alanine transport in via proton symport
   H+ [cytoplasm] + L-alanine [cytoplasm] <-> H+ [vacuole] + L-alanine [vacuole]
   MetaNetX MNXR95704
   Note: added after the Biolog update (PR #149); rhea:29443;L-alanine_N Source

29. Glycine transport (vacuole)
   H+ [cytoplasm] + L-glycine [cytoplasm] <-> H+ [vacuole] + L-glycine [vacuole]
   MetaNetX MNXR100368
   Note: added after the Biolog update (PR #149); rhea:28899;L-glycine_N Source

30. ATP transport, EC 2.7.4.6
   ATP [cytoplasm] + ADP [vacuole] <-> ADP [cytoplasm] + ATP [vacuole]
   MetaNetX MNXR96123
   Note: added after Gapfilling (PR #185); rhea:34999; unknown transporter

31. D-mannose 6-phosphate transport
   D-mannose 6-phosphate [cytoplasm] <-> D-mannose 6-phosphate [vacuole]
   MetaNetX MNXR101385
   Note: added after Gapfilling (PR #185); seed:rxn08880; unknown transporter

32. polyphosphate transport, v-c
   H+ [vacuole] + polyphosphate [vacuole] <-> H+ [cytoplasm] + polyphosphate [cytoplasm]
   Note: Volatile esters and polyphosphate curation (PR #337)

33. L-asparagine transport
   H+ [vacuole] + L-asparagine [cytoplasm] -> H+ [cytoplasm] + L-asparagine [vacuole]
   Genes: AVT1 [YJR001W]
   Evidence: PMID 11274162
   MetaNetX MNXR96067

34. L-aspartate transport
   H+ [vacuole] + L-asparagine [vacuole] -> H+ [cytoplasm] + L-asparagine [cytoplasm]
   Genes: AVT3 [YKL146W] or AVT4 [YNL101W]
   Evidence: PMID 11274162
   MetaNetX MNXR96066

35. L-glutamine transport
   H+ [vacuole] + L-glutamine [cytoplasm] -> H+ [cytoplasm] + L-glutamine [vacuole]
   Genes: AVT1 [YJR001W]
   Evidence: PMID 11274162
   MetaNetX MNXR100262

36. L-glutamine transport
   H+ [vacuole] + L-glutamine [vacuole] -> H+ [cytoplasm] + L-glutamine [cytoplasm]
   Genes: AVT3 [YKL146W] or AVT4 [YNL101W]
   Evidence: PMID 11274162
   MetaNetX MNXR100260

37. L-isoleucine transport
   H+ [vacuole] + L-isoleucine [cytoplasm] -> H+ [cytoplasm] + L-isoleucine [vacuole]
   Genes: AVT1 [YJR001W]
   Evidence: PMID 11274162
   MetaNetX MNXR100825

38. L-isoleucine transport
   H+ [vacuole] + L-isoleucine [vacuole] -> H+ [cytoplasm] + L-isoleucine [cytoplasm]
   Genes: AVT3 [YKL146W] or AVT4 [YNL101W]
   Evidence: PMID 11274162
   MetaNetX MNXR100822

39. L-leucine transport, vacuoluar
   H+ [vacuole] + L-leucine [cytoplasm] -> H+ [cytoplasm] + L-leucine [vacuole]
   Genes: AVT1 [YJR001W]
   Evidence: PMID 11274162
   MetaNetX MNXR101058

40. L-leucine transport, vacuoluar
   H+ [vacuole] + L-leucine [vacuole] -> H+ [cytoplasm] + L-leucine [cytoplasm]
   Genes: AVT3 [YKL146W] or AVT4 [YNL101W]
   Evidence: PMID 11274162
   MetaNetX MNXR101055

41. L-tyrosine transport
   H+ [vacuole] + L-tyrosine [cytoplasm] -> H+ [cytoplasm] + L-tyrosine [vacuole]
   Genes: VBA2 [YBR293W] or AVT1 [YJR001W]
   Evidence: PMID 15572352
   MetaNetX MNXR105005

42. L-tyrosine transport
   H+ [vacuole] + L-tyrosine [vacuole] -> H+ [cytoplasm] + L-tyrosine [cytoplasm]
   Genes: AVT3 [YKL146W] or AVT4 [YNL101W]
   Evidence: PMID 11274162
   MetaNetX MNXR105003

Subsystem: Transport [c, v]